# O-Antigen nucleotide sugar biosynthesis - Pseudarthrobacter sp. NIBRBAC000502770
KEGG pathway psnb00541
Organism: Pseudarthrobacter sp. NIBRBAC000502770 (Prokaryotes > Bacteria > Actinomycetota > Pseudarthrobacter)
Projected from a reference pathway through KEGG orthologs, so not all of it need apply to this organism.
Only part of this genome's gene assignments is listed here.
Class: Metabolism > Glycan biosynthesis and metabolism

Reactions:
D-glycero-beta-D-manno-Heptose 7-phosphate => D-glycero-beta-D-manno-Heptose 1,7-bisphosphate. ATP + D-glycero-beta-D-manno-Heptose 7-phosphate <=> ADP + D-glycero-beta-D-manno-Heptose 1,7-bisphosphate (R05646, EC 2.7.1.167). Catalysed by D-beta-D-heptose 7-phosphate kinase / D-beta-D-heptose 1-phosphate adenosyltransferase: NIBR502770_20275.
D-glycero-beta-D-manno-Heptose 1-phosphate => ADP-D-glycero-beta-D-manno-heptose. ATP + D-glycero-beta-D-manno-Heptose 1-phosphate <=> Diphosphate + ADP-D-glycero-beta-D-manno-heptose (R05644, EC 2.7.7.70). Catalysed by D-beta-D-heptose 7-phosphate kinase / D-beta-D-heptose 1-phosphate adenosyltransferase: NIBR502770_20275.
dTDP-glucose => dTDP-4-oxo-6-deoxy-D-glucose. dTDP-glucose <=> dTDP-4-oxo-6-deoxy-D-glucose + H2O (R06513, EC 4.2.1.46). Catalysed by dTDP-glucose 4,6-dehydratase: rfbB (NIBR502770_10665).
D-Mannose 1-phosphate <=> GDP-mannose. GTP + D-Mannose 1-phosphate <=> Diphosphate + GDP-mannose (R00885, EC 2.7.7.13). Catalysed by mannose-1-phosphate guanylyltransferase: NIBR502770_03225.
N-Acetyl-alpha-D-glucosamine 1-phosphate => UDP-N-acetyl-alpha-D-glucosamine. UTP + N-Acetyl-alpha-D-glucosamine 1-phosphate <=> Diphosphate + UDP-N-acetyl-alpha-D-glucosamine (R00416, EC 2.7.7.23). Catalysed by bifunctional UDP-N-acetylglucosamine pyrophosphorylase / glucosamine-1-phosphate N-acetyltransferase: glmU (NIBR502770_03650).

Modules complete in this genome:
dTDP-L-Rha biosynthesis, Glc-1P => dTDP-L-Rha (M00793)
